One subsystem of output_orthofinder_from_CFT073 (PaulineGHG/aucomana), a genome-scale metabolic model of an organism or community that the file does not name: 5 reactions and 7 genes.

- ATP + a 1,2-diacyl-sn-glycerol -> H+ + a 1,2-diacyl-sn-glycerol 3-phosphate + ADP in the cytosol. Diacylglycerol kinase, encoded by SF4163.
- H+ + CTP + a 1,2-diacyl-sn-glycerol 3-phosphate -> a CDP-diacylglycerol + diphosphate in the cytosol. Phosphatidate cytidylyltransferase, encoded by SF0165.
- a CDP-diacylglycerol + sn-glycerol 3-phosphate -> CMP + 1-(3-sn-phosphatidyl)-sn-glycerol 3-phosphate + H+ in the cytosol. CDP-diacylglycerol--glycerol-3-phosphate 3-phosphatidyltransferase, encoded by SF1955.
- 1-(3-sn-phosphatidyl)-sn-glycerol 3-phosphate + H2O -> an L-1-phosphatidyl-sn-glycerol + phosphate in the cytosol. Phosphatidylglycerophosphatase A, encoded by (SF1282) or (SF0355).
- α-D-glucopyranose 1-phosphate + H+ + UTP <-> UDP-α-D-glucose + diphosphate in the cytosol. UTP--glucose-1-phosphate uridylyltransferase, encoded by (SF1236) or (SF2105).

Subsystem: type I lipoteichoic acid biosynthesis (S. aureus)